PST_pao1_temp_biomass_v3 (gregmedlock/psy_recon): Arginine and proline metabolism
Organism: an organism or community that the file does not name
21 reactions and 20 genes.
The model file names no subsystems; reactions are grouped by the subsystem or pathway that their identifiers have in BiGG, VMH, KEGG or MetaCyc, so a group may be only a fragment of its pathway.

1. Urea-1-carboxylate amidohydrolase (rxn00002_c0), EC 3.5.1.54
   H2O + 3 H+ + Allophanate → 2 CO2 + 2 NH3  (cytosol)
   Genes: PSPTO_1361

2. L-arginine carboxy-lyase (agmatine-forming) (rxn00405_c0), EC 4.1.1.19
   L-Arginine + H+ → CO2 + Agmatine  (cytosol)
   Genes: PSPTO_4842

3. Agmatine iminohydrolase (rxn01029_c0), EC 3.5.3.12
   H2O + Agmatine → NH3 + N-Carbamoylputrescine  (cytosol)
   Genes: PSPTO_5393

4. N2-Acetyl-L-ornithine amidohydrolase (rxn00469_c0), EC 3.5.1.14, 3.5.1.16
   H2O + N-Acetylornithine ⇌ Acetate + Ornithine  (cytosol)
   Genes: PSPTO_0323

5. L-ornithine carboxy-lyase (putrescine-forming) (rxn00470_c0), EC 4.1.1.17
   Ornithine + H+ → CO2 + Putrescine  (cytosol)
   Genes: PSPTO_4572

6. Carbamoyl-phosphate:L-ornithine carbamoyltransferase (rxn01019_c0), EC 2.1.3.3
   Ornithine + Carbamoylphosphate → Phosphate + H+ + Citrulline  (cytosol)
   Genes: PSPTO_4164

7. N2-Acetyl-L-ornithine:L-glutamate N-acetyltransferase (rxn01636_c0), EC 2.3.1.35
   L-Glutamate + N-Acetylornithine ⇌ Ornithine + N-Acetyl-L-glutamate  (cytosol)
   Genes: PSPTO_4399

8. ATP:N-acetyl-L-glutamate 5-phosphotransferase (rxn01917_c0), EC 2.7.2.8
   ATP + N-Acetyl-L-glutamate ⇌ ADP + n-acetylglutamyl-phosphate  (cytosol)
   Genes: PSPTO_0082

9. N-acetyl-L-glutamate-5-semialdehyde:NADP+ 5-oxidoreductase (phosphrylating) (rxn02465_c0), EC 1.2.1.38
   NADPH + H+ + n-acetylglutamyl-phosphate → NADP + Phosphate + 2-Acetamido-5-oxopentanoate  (cytosol)
   Genes: PSPTO_0604

10. N2-Acetyl-L-ornithine:2-oxoglutarate aminotransferase (rxn01637_c0), EC 2.6.1.11
   2-Oxoglutarate + N-Acetylornithine ⇌ L-Glutamate + 2-Acetamido-5-oxopentanoate  (cytosol)
   Genes: PSPTO_2618

11. ATP:L-glutamate 5-phosphotransferase (rxn00179_c0), EC 2.7.2.11
   ATP + L-Glutamate ⇌ ADP + L-Glutamyl 5-phosphate  (cytosol)
   Genes: PSPTO_0800

12. L-glutamate-5-semialdehyde:NADP+ 5-oxidoreductase (phosphorylating) (rxn02373_c0), EC 1.2.1.41
   NADPH + H+ + L-Glutamyl 5-phosphate → NADP + Phosphate + L-Glutamate5-semialdehyde  (cytosol)
   Genes: PSPTO_4829

13. L-Glutamate 5-semialdehyde:NAD+ oxidoreductase (rxn00183_c0), EC 1.2.1.88, 1.5.1.12
   H2O + NAD + L-Glutamate5-semialdehyde → NADH + L-Glutamate + 2 H+  (cytosol)
   Genes: PSPTO_1881 or PSPTO_3644

14. Acetyl-CoA:L-glutamate N-acetyltransferase (rxn00192_c0), EC 2.3.1.1
   Acetyl-CoA + L-Glutamate → CoA + H+ + N-Acetyl-L-glutamate  (cytosol)
   Genes: PSTPO_0324

15. N-succinyl-L-glutamate amidohydrolase (rxn00291_c0), EC 3.5.1.96
   H2O + N-Succinyl-L-glutamate ⇌ L-Glutamate + Succinate  (cytosol)
   Genes: PSPTO_1838

16. N2-succinyl-L-ornithine:2-oxoglutarate 5-aminotransferase (rxn02944_c0), EC 2.6.1.13, 2.6.1.81
   2-Oxoglutarate + N2-Succinyl-L-ornithine ⇌ L-Glutamate + N-Succinyl-L-glutamate 5-semialdehyde  (cytosol)
   Genes: PSPTO_1832

17. N-succinyl-L-glutamate 5-semialdehyde:NAD+ oxidoreductase (rxn03422_c0), EC 1.2.1.-, 1.2.1.71
   H2O + NAD + N-Succinyl-L-glutamate 5-semialdehyde → NADH + 2 H+ + N-Succinyl-L-glutamate  (cytosol)
   Genes: PSPTO_1835

18. L-glutamate 5-semialdehyde dehydratase (spontaneous) (rxn02374_c0)
   L-Glutamate5-semialdehyde → H2O + H+ + 1-Pyrroline-5-carboxylate  (cytosol)
   Genes: PSPTO_4829

19. L-Proline:NAD+ 5-oxidoreductase (rxn00929_c0), EC 1.5.1.2
   NAD + L-Proline ⇌ NADH + 2 H+ + 1-Pyrroline-5-carboxylate  (cytosol)
   Genes: PSPTO_5047

20. L-Proline:NADP+ 5-oxidoreductase (rxn00931_c0), EC 1.5.1.2
   NADP + L-Proline ⇌ NADPH + 2 H+ + 1-Pyrroline-5-carboxylate  (cytosol)
   Genes: PSPTO_5047

21. 4-aminobutanal:NAD+ 1-oxidoreductase (rxn01851_c0), EC 1.2.1.-, 1.2.1.19, 1.2.1.3
   H2O + NAD + 4-Aminobutanal → NADH + 2 H+ + GABA  (cytosol)
   Genes: PSPTO_0092

Genes: PSPTO_1361, PSPTO_0800, PSPTO_1881, PSPTO_3644, PSTPO_0324, PSPTO_1838, PSPTO_4842, PSPTO_0323, PSPTO_4572, PSPTO_5047, PSPTO_4164, PSPTO_5393, PSPTO_4399, PSPTO_2618, PSPTO_0092, PSPTO_0082, PSPTO_4829, PSPTO_0604, PSPTO_1832, PSPTO_1835